Exopolysaccharide biosynthesis - Enterobacter cloacae subsp. cloacae ATCC 13047
KEGG pathway enc00543
Organism: Enterobacter cloacae subsp. cloacae ATCC 13047 (Prokaryotes > Bacteria > Enterobacteria > Enterobacter)
Projected from a reference pathway through KEGG orthologs, so not all of it need apply to this organism.
Class: Metabolism > Glycan biosynthesis and metabolism

Extracellular polysaccharides or exopolysaccharides (EPS) are diverse macromolecules synthesized by microorganisms and secreted into the surrounding environment. Major parts of biofilms for bacterial communities are formed by exopolysaccharides, such as colonic acid, alginate, Psl polysaccharide, poly-N-acetyl-glucosamine and vibrio polysaccharide. Other examples of EPSs include amylovoran and stewartan in plant-pathogenic bacteria, as well as industrially used xanthan.

Genes:
- wcaJ (ECL_03370): putative colanic acid biosysnthesis UDP-glucose lipid carrier [K03606; EC 2.7.8.31]
- wcaI (ECL_03373): colanic acid biosynthesis glycosyl transferase WcaI [K03208]
- wcaF (ECL_03377): putative colanic acid biosynthesis acetyltransferase WcaF [K03818; EC 2.3.1.-]
- wcaE (ECL_03378): putative colanic acid biosynthesis glycosyl transferase WcaE [K13683; EC 2.4.-.-]
- ECL_03380: putative glycosyl transferase [K13684; EC 2.4.-.-]
- wcaB (ECL_03381): putative colanic acid biosynthesis acetyltransferase WcaB [K03819; EC 2.3.1.-]
- wcaA (ECL_03382): putative colanic acid biosynthesis glycosyl transferase WcaA [K25875]
- wcaL (ECL_03367): colanic acid biosynthesis glycosyl transferase WcaL [K16703; EC 2.4.-.-]
- ECL_03368: putative pyruvyl transferase [K16710]
- ECL_05001: undecaprenyl-phosphate alpha-N-acetylglucosaminyl 1-phosphatetransferase [K02851; EC 2.7.8.33, 2.7.8.35]
- ECL_04992: putative UDP-N-acetyl-D-mannosaminuronic acid transferase [K02852; EC 2.4.1.180]
- ECL_04994: 4-alpha-L-fucosyltransferase [K12582; EC 2.4.1.325]
- pgaC (ECL_04315): biofilm PGA synthesis N-glycosyltransferase PgaC [K11936; EC 2.4.1.-]
- pgaD (ECL_04316): biofilm PGA synthesis protein PgaD [K11937]
- ECL_00157: serine acetyltransferase [K00640; EC 2.3.1.30]
